Gut microbiome atlas model msp_0714c: Pyruvate metabolism
Organism: Selenomonas bovis (metagenomic species pangenome msp_0714c)
7 reactions.
The model file names no subsystems; reactions are grouped by the subsystem or pathway that their identifiers have in BiGG, VMH, KEGG or MetaCyc, so a group may be only a fragment of its pathway.

1. (S)-Malate:NADP+ oxidoreductase(oxaloacetate-decarboxylating), EC 1.1.1.38, 1.1.1.39, 1.1.1.40, 4.1.1.3
   NAD + L-Malate ⇌ NADH + CO2 + Pyruvate  (cytosol)

2. (S)-Malate:NADP+ oxidoreductase(oxaloacetate-decarboxylating), EC 1.1.1.38, 1.1.1.39, 1.1.1.40, 4.1.1.3
   NADP + L-Malate ⇌ NADPH + CO2 + Pyruvate  (cytosol)

3. (R)-Lactate:NAD+ oxidoreductase, EC 1.1.1.28
   NADH + Pyruvate + H+ → NAD + D-Lactate  (cytosol)

4. Oxaloacetate carboxy-lyase, EC 4.1.1.3
   Oxaloacetate + H+ → CO2 + Pyruvate  (cytosol)

5. Acetyl phosphate phosphohydrolase, EC 3.6.1.7
   H2O + Acetylphosphate → Phosphate + Acetate + 2 H+  (cytosol)

6. NTP:pyruvate O2-phosphotransferase, EC 2.7.1.40
   Phosphoenolpyruvate + NDP → Pyruvate + NTP  (cytosol)

7. (R)-S-Lactoylglutathione methylglyoxal-lyase (isomerizing), EC 4.4.1.5
   (R)-S-Lactoylglutathione → GSH + 2-Oxopropanal  (cytosol)